AGORA2 Cutibacterium acnes HL002PA2: genome-scale metabolic model of Cutibacterium acnes HL002PA2 (version 2.01)
AGORA2 reconstructs the metabolism of human-associated microbes: drafts from KBase/ModelSEED refined with the DEMETER pipeline (Heinken et al. 2023, PMID 36658342).

The model has 2371 reactions, 2161 metabolites and 1130 genes. Metabolites by compartment: cytosol 1698, extracellular space 463.

Subsystems (reactions, genes):
- Exchange/demand reaction: 482, 112
- Transport, extracellular: 462, 117
- Drug metabolism: 171, 2
- Glycerophospholipid metabolism: 160, 69
- Fatty acid synthesis: 117, 10
- Nucleotide interconversion: 72, 46
- Cell wall biosynthesis: 52, 27
- Xenobiotics metabolism: 39, 28
- Glycolysis/gluconeogenesis: 34, 54
- Folate metabolism: 30, 31
- Valine, leucine, and isoleucine metabolism: 29, 26
- Vitamin B12 metabolism: 28, 28
- Arginine and proline metabolism: 27, 32
- Reactions with no subsystem: 23, 54
- Pentose phosphate pathway: 22, 27
- Citric acid cycle: 21, 23
- Pyruvate metabolism: 21, 26
- Ubiquinone and other terpenoid-quinone biosynthesis: 20, 9
- Fructose and mannose metabolism: 19, 48
- Histidine metabolism: 19, 23
- Pentose and glucuronate interconversions: 18, 26
- Peptide metabolism: 18, 5
- Flavonoid, isoflavonoid, and polyphenol metabolism: 18, 19
- Terpenoid backbone biosynthesis: 18, 16
- Methionine and cysteine metabolism: 17, 20
- Aminosugar metabolism: 17, 24
- Starch and sucrose metabolism: 17, 24
- Glycine, serine, alanine, and threonine metabolism: 17, 26
- NAD metabolism: 17, 24
- Pyrimidine catabolism: 16, 17
- Thiamine metabolism: 14, 23
- Lysine metabolism: 13, 15
- Purine catabolism: 13, 14
- Miscellaneous: 13, 20
- Vitamin B2 metabolism: 13, 12
- Phenylalanine metabolism: 13, 20
- Alanine and aspartate metabolism: 12, 14
- Propanoate metabolism: 11, 18
- Purine synthesis: 11, 12
- Sphingolipid metabolism: 11, 6
- CoA synthesis: 10, 11
- Tyrosine metabolism: 10, 19
- Vitamin B6 metabolism: 10, 13
- Tryptophan metabolism: 10, 13
- Pyrimidine synthesis: 10, 12
- Heme synthesis: 10, 11
- Inositol phosphate metabolism: 9, 15
- Urea cycle: 9, 10
- Biotin metabolism: 8, 6
- Galactose metabolism: 8, 12
- Glutamate metabolism: 8, 13
- N-glycan degradation: 7, 7
- Glyoxylate and dicarboxylate metabolism: 6, 5
- Beta-alanine metabolism: 6, 8
- Sulfur metabolism: 6, 9
- Glutathione metabolism: 5, 9
- Unassigned: 5, 24
- Fatty acid oxidation: 4, 5
- Nucleotide salvage pathway: 4, 7
- Others: 4, 14
- Phenylpropanoid biosynthesis: 4, 2
- Cholesterol metabolism: 4, 3
- Squalene and cholesterol synthesis: 4, 6
- Zeatin biosynthesis: 3, 3
- Nucleotide sugar metabolism: 3, 5
- Methane metabolism: 3, 2
- Lipopolysaccharide biosynthesis: 3, 4
- Isoquinoline alkaloid biosynthesis: 3, 4
- Aminobenzoate degradation: 2, 5
- Plant polysaccharide degradation: 2, 4
- Butanoate metabolism: 2, 1
- Atrazine degradation: 2, 2
- Oxidative phosphorylation: 2, 6
- Cyanoamino acid metabolism: 2, 5
- Benzoate degradation: 2, 2
- Nicotine degradation: 2, 2
- Bile acid metabolism: 2, 1
- tRNA Charging: 2, 3
- Tetrahydrobiopterin metabolism: 2, 2
- Xylene degradation: 2, 1
- Limonene and pinene degradation: 2, 2
- Vitamin A metabolism: 2, 7
- ROS detoxification: 2, 6
- Carbon fixation pathways in prokaryotes: 1, 1
- Polycyclic aromatic hydrocarbon degradation: 1, 1
- Ether lipid metabolism: 1, 1
- Stilbene, coumarine and lignin synthesis: 1, 2
- C5-branched dibasic acid metabolism: 1, 2
- Toluene degradation: 1, 1
- Steroid metabolism: 1, 2
- Alkaloid synthesis: 1, 1
- Heparan sulfate degradation: 1, 1
- Geraniol degradation: 1, 2
- Glycosphingolipid metabolism: 1, 2
- Ascorbate and aldarate metabolism: 1, 1
- Histone phosphorylation: 1, 2
- O-glycan degradation: 1, 1
- Nitrogen metabolism: 1, 1
- Oxalate metabolism: 1, 2
- Carbon fixation in photosynthetic organisms: 1, 1
- Taurine and hypotaurine metabolism: 1, 2
- CoA catabolism: 1, 1
- Bile acid synthesis: 1, 6